KBase model GCF_000013145.1: Lipopolysaccharide biosynthesis
Organism: Ehrlichia chaffeensis str. Arkansas
18 reactions.
The model file names no subsystems; reactions are grouped by the subsystem or pathway that their identifiers have in BiGG, VMH, KEGG or MetaCyc, so a group may be only a fragment of its pathway.

reaction | equation | compartment | EC | gene rule | PMID
D-glycero-beta-D-manno-heptose-7-phosphate aldose-ketose-isomerase | Sedoheptulose7-phosphate => D-Glycero-D-manno-heptose7-phosphate | cytosol | 5.3.1.28 | - | -
ATP:D-glycero-beta-D-manno-heptose 7-phosphate 1-phosphotransferase | ATP + D-Glycero-D-manno-heptose7-phosphate => ADP + H+ + D-Glycero-D-manno-heptose1-7-bisphosphate | cytosol | 2.7.1.167 | - | -
D-glycero-beta-D-manno-heptose 1,7-bisphosphate 7-phosphohydrolase | H2O + D-Glycero-D-manno-heptose1-7-bisphosphate => Phosphate + D-Glycero-D-manno-heptose1-phosphate | cytosol | 3.1.3.82 | - | -
ATP:D-glycero-beta-D-manno-heptose 1-phosphate adenylyltransferase | ATP + D-Glycero-D-manno-heptose1-phosphate => PPi + ADP-D-glycero-D-manno-heptose | cytosol | 2.7.7.70 | - | -
ADP-D-glycero-D-manno-heptose 6-epimerase | ADP-D-glycero-D-manno-heptose => ADP-L-glycero-D-manno-heptose | cytosol | 5.1.3.20 | - | -
phosphoenolpyruvate:D-arabinose-5-phosphate C-(1-carboxyvinyl)transferase (phosphate-hydrolysing, 2-carboxy-2-oxoethyl-forming) | H2O + Phosphoenolpyruvate + D-Arabinose5-phosphate => Phosphate + 3-Deoxy-D-manno-octulosonate8-phosphate | cytosol | 2.5.1.55, 4.1.2.16 | - | -
3-Deoxy-D-manno-octulosonate-8-phosphate 8-phosphohydrolase | H2O + 3-Deoxy-D-manno-octulosonate8-phosphate => Phosphate + KDO | cytosol | 3.1.3.45 | - | -
CTP:3-deoxy-D-manno-octulosonate cytidylyltransferase | CTP + KDO => PPi + H+ + CMP-KDO | cytosol | 2.7.7.38 | - | -
CMP-3-deoxy-D-manno-oct-2-ulosonate:lipid IVA 3-deoxy-D-manno-oct-2-ulosonate transferase | CMP-KDO + Lipid IV(A) => CMP + H+ + KDO-lipid IV(A) | cytosol | 2.4.99.12 | - | -
CMP-3-deoxy-D-manno-oct-2-ulosonate:(KDO)-lipid IVA 3-deoxy-D-manno-oct-2-ulosonate transferase | CMP-KDO + KDO-lipid IV(A) => CMP + H+ + kdo2-lipid iva | cytosol | 2.4.99.13 | - | -
Endotoxin Synthesis (lauroyl transferase) | kdo2-lipid iva + Dodecanoyl-ACP => Lauroyl-KDO2-lipid IV(A) + ACP | cytosol | 2.3.1.-, 2.3.1.241 | - | -
Endotoxin Synthesis (myristoyl transferase) | Lauroyl-KDO2-lipid IV(A) + Myristoyl-ACP => kdo2-lipid a + ACP | cytosol | 2.3.1.- | - | -
(R)-3-Hydroxytetradecanoly-[acyl-carrier-protein]:UDP-N-acetyl-glucosamine 3-O-(3-hydroxytetradecanoyl)transferase | UDP-N-acetylglucosamine + H+ + HMA => UDP-3-O-(beta-hydroxymyristoyl)-N-acetylglucosamine + ACP | cytosol | 2.3.1.129 | - | -
UDP-3-O-[(3R)-3-hydroxymyristoyl]-N-acetylglucosamine amidohydrolase | H2O + UDP-3-O-(beta-hydroxymyristoyl)-N-acetylglucosamine => Acetate + UDP-3-O-(beta-hydroxymyristoyl)-D-glucosamine | cytosol | 3.5.1.108 | - | -
(3R)-3-hydroxymyristoyl-[acyl-carrier protein]:UDP-3-O-[(3R)-3-hydroxymyristoyl]-alpha-D-glucosamine N-acetyltransferase | UDP-3-O-(beta-hydroxymyristoyl)-D-glucosamine + HMA => UDP-2,3-bis(3-hydroxytetradecanoyl)glucosamine + ACP | cytosol | 2.3.1.191 | - | -
UDP-2,3-bis[(3R)-3-hydroxymyristoyl]-alpha-D-glucosamine 2,3-bis[(3R)-3-hydroxymyristoyl]-beta-D-glucosaminyl 1-phosphate phosphohydrolase | H2O + UDP-2,3-bis(3-hydroxytetradecanoyl)glucosamine => 2 H+ + UMP + Lipid X | cytosol | 3.6.1.54 | - | -
UDP-2,3-bis(3-hydroxytetradecanoyl)glucosamine:2,3-bis-(3-hydroxytetradecanoyl)-alpha-D-glucosaminyl-1-phosphate 2,3-bis(3-hydroxytetradecanoyl)-glucosaminyltransferase | UDP-2,3-bis(3-hydroxytetradecanoyl)glucosamine + Lipid X => UDP + Lipid A disaccharide | cytosol | 2.4.1.182 | - | -
ATP:2,3,2',3'-tetrakis(3-hydroxytetradecanoyl)-D-glucosaminyl-beta-D-1,6-glucosaminyl-alpha-phosphate 4-O'-phosphotransferase | ATP + Lipid A disaccharide => ADP + H+ + Lipid IV(A) | cytosol | 2.7.1.130 | - | -